386414.5 (emmamglass/ProbioticsAndWomensHealth): Drug metabolism - other enzymes
Organism: Hoylesella timonensis
9 reactions and 10 genes.
The model file names no subsystems; reactions are grouped by the subsystem or pathway that their identifiers have in BiGG, VMH, KEGG or MetaCyc, so a group may be only a fragment of its pathway.
Identifiers like peo:AS203_06480 are KEGG genes, often of other species, which seem to stand in for this genome's matching genes.

1. 5'-deoxy-5-fluorocytidine aminohydrolase, EC 3.5.4.5
   5'-Deoxy-5-fluorocytidine + H2O + H+ ⇌ Doxifluridine + NH3  (cytosol)
   Genes: peo:AS203_06480 or dau:Daud_2046

2. 5-fluorouridine:phosphate alpha-D-ribosyltransferase, EC 2.4.2.3
   Ribose 1-phosphate + 5-FU → 5-Fluorouridine + Phosphate  (cytosol)
   Genes: peo:AS203_02210

3. ATP:5-fluorouridine 5'-phosphotransferase, EC 2.7.1.48
   5-Fluorouridine + ATP ⇌ 5-Fluorouridine monophosphate + ADP + H+  (cytosol)
   Genes: pmz:HMPREF0659_A7128 or poc:NCTC13071_00590

4. ATP:5-fluorodeoxyuridine 5'-phosphotransferase, EC 2.7.1.21
   Floxuridine + ATP ⇌ 5-Fluorodeoxyuridine monophosphate + ADP + H+  (cytosol)
   Genes: peo:AS203_01430

5. 6-Methylthiopurine 5'-Monophosphate Ribonucleotide:Diphosphate Phospho-D-Ribosyltransferase, EC 2.4.2.8
   6-Methylmercaptopurine + PRPP ⇌ 6-Methylthioinosine-5'-monophosphate + PPi + H+  (cytosol)
   Genes: pdt:Prede_0279

6. 6-Thioinosine 5'-Monophosphate:Diphosphate Phospho-D-Ribosyltransferase, EC 2.4.2.8
   Mercaptopurine + PRPP ⇌ 6-Thioinosine 5'-monophosphate + PPi + H+  (cytosol)
   Genes: pdt:Prede_0279

7. 6-thioinosine 5'-monophosphate:NAD+ oxidoreductase, EC 1.1.1.205
   6-Thioinosine 5'-monophosphate + H2O + NAD ⇌ 6-Thioxanthine 5'-monophosphate + NADH + H+  (cytosol)
   Genes: rsa:RSal33209_1765 or pdt:Prede_1076

8. 6-Thioxanthine 5'-Monophosphate:L-Glutamine Amido-Ligase (Amp-Forming), EC 6.3.5.2
   L-Glutamine + H2O + ATP + 6-Thioxanthine 5'-monophosphate ⇌ 6-Thioguanosine monophosphate + PPi + AMP + L-Glutamate + 3 H+  (cytosol)
   Genes: peo:AS203_04955

9. 6-Thioguanosine Monophosphate:Diphosphate Phospho-D-Ribosyltransferase, EC 2.4.2.8
   Thioguanine + PRPP ⇌ PPi + H+ + 6-Thioguanosine monophosphate  (cytosol)
   Genes: pdt:Prede_0279

Genes: rsa:RSal33209_1765, pdt:Prede_1076, peo:AS203_04955, pmz:HMPREF0659_A7128, poc:NCTC13071_00590, peo:AS203_06480, dau:Daud_2046, peo:AS203_02210, peo:AS203_01430, pdt:Prede_0279